# Cardiolipin Biosynthesis CL(i-13:0/a-21:0/a-13:0/a-21:0) (SMP0056256, PW057174)

Organism: Homo sapiens
Category: Metabolite Pathway / Disease

## Summary
Cardiolipin (CL) is an important component of the inner mitochondrial membrane where it constitutes about 20% of the total lipid composition. It is essential for the optimal function of numerous enzymes that are involved in mitochondrial energy metabolism. (Wikipedia) Cardiolipin biosynthesis occurs mainly in the mitochondria, but there also exists an alternative synthesis route for CDP-diacylglycerol that takes place in the endoplasmic reticulum. This second route may supplement this pathway. All membrane-localized enzymes are coloured dark green in the image. First, dihydroxyacetone phosphate (or glycerone phosphate) from glycolysis is used by the cytosolic enzyme glycerol-3-phosphate dehydrogenase [NAD(+)] to synthesize sn-glycerol 3-phosphate. Second, the mitochondrial outer membrane enzyme glycerol-3-phosphate acyltransferase esterifies an acyl-group to the sn-1 position of sn-glycerol 3-phosphate to form 1-acyl-sn-glycerol 3-phosphate (lysophosphatidic acid or LPA). Third, the enzyme 1-acyl-sn-glycerol-3-phosphate acyltransferase converts LPA into phosphatidic acid (PA or 1,2-diacyl-sn-glycerol 3-phosphate) by esterifying an acyl-group to the sn-2 position of the glycerol backbone. PA is then transferred to the inner mitochondrial membrane to continue cardiolipin synthesis. Fourth, magnesium-dependent phosphatidate cytidylyltransferase catalyzes the conversion of PA into CDP-diacylglycerol. Fifth, CDP-diacylglycerol--glycerol-3-phosphate 3-phosphatidyltransferase synthesizes phosphatidylglycerophosphate (PGP). Sixth, phosphatidylglycerophosphatase and protein-tyrosine phosphatase dephosphorylates PGP to form phosphatidylglycerol (PG). Last, cardiolipin synthase catalyzes the synthesis of cardiolipin by transferring a phosphatidyl group from a second CDP-diacylglycerol to PG. It requires a divalent metal cation cofactor. Newly synthesized cardiolipins undergo remodeling, a process carried out by the enzyme tafazzin. A mutated tafazzin gene disrupts this post-synthetic remodeling and causes Barth syndrome (BTHS), an X-linked human disease (PMID: 16973164). BTHS patients seem to lack acyl specificity and consequently, many potential cardiolipin species can exist (PMID: 16226238).

## Proteins
Phosphatidate cytidylyltransferase 2 (CDS2, O95674); Cardiolipin synthase (CRLS1, Q9UJA2); CDP-diacylglycerol--glycerol-3-phosphate 3-phosphatidyltransferase, mitochondrial (PGS1, Q32NB8); Glycerol-3-phosphate acyltransferase 1, mitochondrial (GPAM, Q9HCL2); Glycerol-3-phosphate dehydrogenase [NAD(+)], cytoplasmic (GPD1, P21695); Phosphatidylglycerophosphatase and protein-tyrosine phosphatase 1 (PTPMT1, Q8WUK0); 1-acyl-sn-glycerol-3-phosphate acyltransferase epsilon (AGPAT5, Q9NUQ2)

## Metabolites
Anteisoheneicosanoyl-CoA; CDP-DG(a-13:0/a-21:0); CDP-DG(i-13:0/a-21:0); CL(i-13:0/a-21:0/a-13:0/a-21:0); Coenzyme A; Cytidine monophosphate; Cytidine triphosphate; Dihydroxyacetone phosphate; Glycerol 3-phosphate; Hydrogen Ion; Isotridecanoyl-CoA; LPA(i-13:0/0:0); NAD; NADH; PA(i-13:0/a-21:0); PG(i-13:0/a-21:0); PGP(i-13:0/a-21:0); Phosphate; Pyrophosphate; Water

## Reactions
1. NADH + Dihydroxyacetone phosphate + Hydrogen Ion => NAD + Glycerol 3-phosphate; enzyme: Glycerol-3-phosphate dehydrogenase [NAD(+)], cytoplasmic (GPD1)
2. Isotridecanoyl-CoA + Glycerol 3-phosphate => Coenzyme A + LPA(i-13:0/0:0); enzyme: Glycerol-3-phosphate acyltransferase 1, mitochondrial (GPAM)
3. LPA(i-13:0/0:0) + Anteisoheneicosanoyl-CoA => Coenzyme A + PA(i-13:0/a-21:0); enzyme: 1-acyl-sn-glycerol-3-phosphate acyltransferase epsilon (AGPAT5)
4. Cytidine triphosphate + PA(i-13:0/a-21:0) => Pyrophosphate + CDP-DG(i-13:0/a-21:0); enzyme: Phosphatidate cytidylyltransferase 2 (CDS2); EC 2.7.7.41
5. CDP-DG(i-13:0/a-21:0) + Glycerol 3-phosphate => Cytidine monophosphate + PGP(i-13:0/a-21:0); enzyme: CDP-diacylglycerol--glycerol-3-phosphate 3-phosphatidyltransferase, mitochondrial (PGS1); EC 2.7.8.5
6. PGP(i-13:0/a-21:0) + Water => PG(i-13:0/a-21:0) + Phosphate; enzyme: Phosphatidylglycerophosphatase and protein-tyrosine phosphatase 1 (PTPMT1)
7. CDP-DG(a-13:0/a-21:0) + PG(i-13:0/a-21:0) => Cytidine monophosphate + CL(i-13:0/a-21:0/a-13:0/a-21:0); enzyme: Cardiolipin synthase (CRLS1)

## Linked pathways
Glycolysis via Dihydroxyacetone phosphate

## References
PMID 16678169, PMID 21173190, PMID 22409430, PMID 18238778, PMID 16460752, PMID 24549054, PMID 7772607, PMID 14702039, PMID 17974005